45067.5 (emmamglass/PATHGENN): Synthesis and degradation of ketone bodies
Organism: Legionella lansingensis
3 reactions and 3 genes.
The model file names no subsystems; reactions are grouped by the subsystem or pathway that their identifiers have in BiGG, VMH, KEGG or MetaCyc, so a group may be only a fragment of its pathway.

- (R)-3-Hydroxybutanoate + NAD ⇌ Acetoacetate + NADH + H+ in the cytosol. 3-Hydroxybutanoate:Nad+ Oxidoreductase, Glyoxysome (EC 1.1.1.30), encoded by llg:44548918_01964.
- H+ + Acetoacetate → Acetone + CO2 in the cytosol. Acetoacetate Carboxy-Lyase (Acetone-Forming) (EC 4.1.1.4), encoded by llg:44548918_01965.
- HMG-CoA → Acetyl-CoA + Acetoacetate in the cytosol. Hydroxymethylglutaryl Coenzyme A Lyase (EC 4.1.3.4), encoded by llg:44548918_02058.

Genes: llg:44548918_01964, llg:44548918_01965, llg:44548918_02058